Organism: Homo sapiens
EC: 2.7.8.5
Location: Mitochondrion
General function: Involved in phosphotransferase activity, for other substituted phosphate groups
Specific function: Functions in the biosynthesis of the anionic phospholipids phosphatidylglycerol and cardiolipin (By similarity).
Domains: PLDc_2 (PF13091)

## Reactions
CDP-diacylglycerol + Glycerol 3-phosphate = Cytidine monophosphate + 3(3-sn-phosphatidyl)-sn-glycerol 1-phosphate (experimental data)
CDP-diacylglycerol + Glycerol 3-phosphate = Cytidine monophosphate + Phosphatidylglycerophosphate (experimental data; R01801)

## Associated metabolites
DG(14:0/14:0/0:0); DG(14:0/14:1(9Z)/0:0); DG(14:0/15:0/0:0); DG(14:0/16:0/0:0); DG(14:0/16:1(9Z)/0:0); DG(14:0/18:0/0:0); DG(14:0/18:1(11Z)/0:0); DG(14:0/18:1(9Z)/0:0); DG(14:0/18:2(9Z,12Z)/0:0); DG(14:0/18:3(6Z,9Z,12Z)/0:0); DG(14:0/18:3(9Z,12Z,15Z)/0:0); DG(14:0/18:4(6Z,9Z,12Z,15Z)/0:0); DG(14:0/20:0/0:0); DG(14:0/20:1(11Z)/0:0); DG(14:0/20:2(11Z,14Z)/0:0); DG(14:0/20:3(5Z,8Z,11Z)/0:0); DG(14:0/20:3(8Z,11Z,14Z)/0:0); DG(14:0/20:4(5Z,8Z,11Z,14Z)/0:0); DG(14:0/20:4(8Z,11Z,14Z,17Z)/0:0); DG(14:0/20:5(5Z,8Z,11Z,14Z,17Z)/0:0); DG(14:0/22:0/0:0); DG(14:0/22:1(13Z)/0:0); DG(14:0/22:2(13Z,16Z)/0:0); DG(14:0/22:4(7Z,10Z,13Z,16Z)/0:0); DG(14:0/22:5(4Z,7Z,10Z,13Z,16Z)/0:0); DG(14:0/22:5(7Z,10Z,13Z,16Z,19Z)/0:0); DG(14:0/22:6(4Z,7Z,10Z,13Z,16Z,19Z)/0:0); DG(14:0/24:0/0:0); DG(14:0/24:1(15Z)/0:0); DG(14:1(9Z)/14:0/0:0); DG(14:1(9Z)/14:1(9Z)/0:0); DG(14:1(9Z)/15:0/0:0); DG(14:1(9Z)/16:0/0:0); DG(14:1(9Z)/16:1(9Z)/0:0); DG(14:1(9Z)/18:0/0:0); DG(14:1(9Z)/18:1(11Z)/0:0); DG(14:1(9Z)/18:1(9Z)/0:0); DG(14:1(9Z)/18:2(9Z,12Z)/0:0); DG(14:1(9Z)/18:3(6Z,9Z,12Z)/0:0); DG(14:1(9Z)/18:3(9Z,12Z,15Z)/0:0); DG(14:1(9Z)/18:4(6Z,9Z,12Z,15Z)/0:0); DG(14:1(9Z)/20:0/0:0); DG(14:1(9Z)/20:1(11Z)/0:0); DG(14:1(9Z)/20:2(11Z,14Z)/0:0); DG(14:1(9Z)/20:3(5Z,8Z,11Z)/0:0); DG(14:1(9Z)/20:3(8Z,11Z,14Z)/0:0); DG(14:1(9Z)/20:4(5Z,8Z,11Z,14Z)/0:0); DG(14:1(9Z)/20:4(8Z,11Z,14Z,17Z)/0:0); DG(14:1(9Z)/20:5(5Z,8Z,11Z,14Z,17Z)/0:0); DG(14:1(9Z)/22:0/0:0); DG(14:1(9Z)/22:1(13Z)/0:0); DG(14:1(9Z)/22:2(13Z,16Z)/0:0); DG(14:1(9Z)/22:4(7Z,10Z,13Z,16Z)/0:0); DG(14:1(9Z)/22:5(4Z,7Z,10Z,13Z,16Z)/0:0); DG(14:1(9Z)/22:5(7Z,10Z,13Z,16Z,19Z)/0:0); DG(14:1(9Z)/22:6(4Z,7Z,10Z,13Z,16Z,19Z)/0:0); DG(14:1(9Z)/24:0/0:0); DG(14:1(9Z)/24:1(15Z)/0:0); DG(15:0/14:0/0:0); DG(15:0/14:1(9Z)/0:0); DG(15:0/15:0/0:0); DG(15:0/16:0/0:0); DG(15:0/16:1(9Z)/0:0); DG(15:0/18:0/0:0); DG(15:0/18:1(11Z)/0:0); DG(15:0/18:1(9Z)/0:0); DG(15:0/18:2(9Z,12Z)/0:0); DG(15:0/18:3(6Z,9Z,12Z)/0:0); DG(15:0/18:3(9Z,12Z,15Z)/0:0); DG(15:0/18:4(6Z,9Z,12Z,15Z)/0:0); DG(15:0/20:0/0:0); DG(15:0/20:1(11Z)/0:0); DG(15:0/20:2(11Z,14Z)/0:0); DG(15:0/20:3(5Z,8Z,11Z)/0:0); DG(15:0/20:3(8Z,11Z,14Z)/0:0); DG(15:0/20:4(5Z,8Z,11Z,14Z)/0:0); DG(15:0/20:4(8Z,11Z,14Z,17Z)/0:0); DG(15:0/20:5(5Z,8Z,11Z,14Z,17Z)/0:0); DG(15:0/22:0/0:0); DG(15:0/22:1(13Z)/0:0); DG(15:0/22:2(13Z,16Z)/0:0); DG(15:0/22:4(7Z,10Z,13Z,16Z)/0:0); DG(15:0/22:5(4Z,7Z,10Z,13Z,16Z)/0:0); DG(15:0/22:5(7Z,10Z,13Z,16Z,19Z)/0:0); DG(15:0/22:6(4Z,7Z,10Z,13Z,16Z,19Z)/0:0); DG(15:0/24:0/0:0); DG(15:0/24:1(15Z)/0:0); DG(16:0/14:0/0:0); DG(16:0/14:1(9Z)/0:0); DG(16:0/15:0/0:0); DG(16:0/16:0/0:0); DG(16:0/16:1(9Z)/0:0); DG(16:0/18:0/0:0); DG(16:0/18:1(11Z)/0:0); DG(16:0/18:1(9Z)/0:0); DG(16:0/18:2(9Z,12Z)/0:0); DG(16:0/18:3(6Z,9Z,12Z)/0:0); DG(16:0/18:3(9Z,12Z,15Z)/0:0); DG(16:0/18:4(6Z,9Z,12Z,15Z)/0:0); DG(16:0/20:0/0:0); DG(16:0/20:1(11Z)/0:0); DG(16:0/20:2(11Z,14Z)/0:0); DG(16:0/20:3(5Z,8Z,11Z)/0:0); DG(16:0/20:3(8Z,11Z,14Z)/0:0); DG(16:0/20:4(5Z,8Z,11Z,14Z)/0:0); DG(16:0/20:4(8Z,11Z,14Z,17Z)/0:0); DG(16:0/20:5(5Z,8Z,11Z,14Z,17Z)/0:0); DG(16:0/22:0/0:0); DG(16:0/22:1(13Z)/0:0); DG(16:0/22:2(13Z,16Z)/0:0); DG(16:0/22:4(7Z,10Z,13Z,16Z)/0:0); DG(16:0/22:5(4Z,7Z,10Z,13Z,16Z)/0:0); DG(16:0/22:5(7Z,10Z,13Z,16Z,19Z)/0:0); DG(16:0/22:6(4Z,7Z,10Z,13Z,16Z,19Z)/0:0); DG(16:0/24:0/0:0); DG(16:0/24:1(15Z)/0:0); DG(16:1(9Z)/14:0/0:0); DG(16:1(9Z)/14:1(9Z)/0:0); DG(16:1(9Z)/15:0/0:0); DG(16:1(9Z)/16:0/0:0); DG(16:1(9Z)/16:1(9Z)/0:0); DG(16:1(9Z)/18:0/0:0); DG(16:1(9Z)/18:1(11Z)/0:0); DG(16:1(9Z)/18:1(9Z)/0:0); DG(16:1(9Z)/18:2(9Z,12Z)/0:0); DG(16:1(9Z)/18:3(6Z,9Z,12Z)/0:0); DG(16:1(9Z)/18:3(9Z,12Z,15Z)/0:0); DG(16:1(9Z)/18:4(6Z,9Z,12Z,15Z)/0:0); DG(16:1(9Z)/20:0/0:0); DG(16:1(9Z)/20:1(11Z)/0:0); DG(16:1(9Z)/20:2(11Z,14Z)/0:0); DG(16:1(9Z)/20:3(5Z,8Z,11Z)/0:0); DG(16:1(9Z)/20:3(8Z,11Z,14Z)/0:0); DG(16:1(9Z)/20:4(5Z,8Z,11Z,14Z)/0:0); DG(16:1(9Z)/20:4(8Z,11Z,14Z,17Z)/0:0); DG(16:1(9Z)/20:5(5Z,8Z,11Z,14Z,17Z)/0:0); DG(16:1(9Z)/22:0/0:0); DG(16:1(9Z)/22:1(13Z)/0:0); DG(16:1(9Z)/22:2(13Z,16Z)/0:0); DG(16:1(9Z)/22:4(7Z,10Z,13Z,16Z)/0:0); DG(16:1(9Z)/22:5(4Z,7Z,10Z,13Z,16Z)/0:0); DG(16:1(9Z)/22:5(7Z,10Z,13Z,16Z,19Z)/0:0); DG(16:1(9Z)/22:6(4Z,7Z,10Z,13Z,16Z,19Z)/0:0); DG(16:1(9Z)/24:0/0:0); DG(16:1(9Z)/24:1(15Z)/0:0); DG(18:0/14:0/0:0); DG(18:0/14:1(9Z)/0:0); DG(18:0/15:0/0:0); DG(18:0/16:0/0:0); DG(18:0/16:1(9Z)/0:0); DG(18:0/18:0/0:0); DG(18:0/18:1(11Z)/0:0); DG(18:0/18:1(9Z)/0:0); DG(18:0/18:2(9Z,12Z)/0:0); DG(18:0/18:3(6Z,9Z,12Z)/0:0); DG(18:0/18:3(9Z,12Z,15Z)/0:0); DG(18:0/18:4(6Z,9Z,12Z,15Z)/0:0); DG(18:0/20:0/0:0); DG(18:0/20:1(11Z)/0:0); DG(18:0/20:2(11Z,14Z)/0:0); DG(18:0/20:3(5Z,8Z,11Z)/0:0); DG(18:0/20:3(8Z,11Z,14Z)/0:0); DG(18:0/20:4(5Z,8Z,11Z,14Z)/0:0); DG(18:0/20:4(8Z,11Z,14Z,17Z)/0:0); DG(18:0/20:5(5Z,8Z,11Z,14Z,17Z)/0:0); DG(18:0/22:0/0:0); DG(18:0/22:1(13Z)/0:0); DG(18:0/22:2(13Z,16Z)/0:0); DG(18:0/22:4(7Z,10Z,13Z,16Z)/0:0); DG(18:0/22:5(4Z,7Z,10Z,13Z,16Z)/0:0); DG(18:0/22:5(7Z,10Z,13Z,16Z,19Z)/0:0); DG(18:0/22:6(4Z,7Z,10Z,13Z,16Z,19Z)/0:0); DG(18:0/24:0/0:0); DG(18:0/24:1(15Z)/0:0); DG(18:1(11Z)/14:0/0:0); DG(18:1(11Z)/14:1(9Z)/0:0); DG(18:1(11Z)/15:0/0:0); DG(18:1(11Z)/16:0/0:0); DG(18:1(11Z)/16:1(9Z)/0:0); DG(18:1(11Z)/18:0/0:0); DG(18:1(11Z)/18:1(11Z)/0:0); DG(18:1(11Z)/18:1(9Z)/0:0); DG(18:1(11Z)/18:2(9Z,12Z)/0:0); DG(18:1(11Z)/18:3(6Z,9Z,12Z)/0:0); DG(18:1(11Z)/18:3(9Z,12Z,15Z)/0:0); DG(18:1(11Z)/18:4(6Z,9Z,12Z,15Z)/0:0); DG(18:1(11Z)/20:0/0:0); DG(18:1(11Z)/20:1(11Z)/0:0); DG(18:1(11Z)/20:2(11Z,14Z)/0:0); DG(18:1(11Z)/20:3(5Z,8Z,11Z)/0:0); DG(18:1(11Z)/20:3(8Z,11Z,14Z)/0:0); DG(18:1(11Z)/20:4(5Z,8Z,11Z,14Z)/0:0); DG(18:1(11Z)/20:4(8Z,11Z,14Z,17Z)/0:0); DG(18:1(11Z)/20:5(5Z,8Z,11Z,14Z,17Z)/0:0); DG(18:1(11Z)/22:0/0:0); DG(18:1(11Z)/22:1(13Z)/0:0); DG(18:1(11Z)/22:2(13Z,16Z)/0:0); DG(18:1(11Z)/22:4(7Z,10Z,13Z,16Z)/0:0); DG(18:1(11Z)/22:5(4Z,7Z,10Z,13Z,16Z)/0:0); DG(18:1(11Z)/22:5(7Z,10Z,13Z,16Z,19Z)/0:0); DG(18:1(11Z)/22:6(4Z,7Z,10Z,13Z,16Z,19Z)/0:0); DG(18:1(11Z)/24:0/0:0); DG(18:1(11Z)/24:1(15Z)/0:0); DG(18:1(9Z)/14:0/0:0); DG(18:1(9Z)/14:1(9Z)/0:0); DG(18:1(9Z)/15:0/0:0); DG(18:1(9Z)/16:0/0:0); DG(18:1(9Z)/16:1(9Z)/0:0); DG(18:1(9Z)/18:0/0:0); DG(18:1(9Z)/18:1(11Z)/0:0); DG(18:1(9Z)/18:1(9Z)/0:0); DG(18:1(9Z)/18:2(9Z,12Z)/0:0); DG(18:1(9Z)/18:3(6Z,9Z,12Z)/0:0); DG(18:1(9Z)/18:3(9Z,12Z,15Z)/0:0); DG(18:1(9Z)/18:4(6Z,9Z,12Z,15Z)/0:0); DG(18:1(9Z)/20:0/0:0); DG(18:1(9Z)/20:1(11Z)/0:0); DG(18:1(9Z)/20:2(11Z,14Z)/0:0); DG(18:1(9Z)/20:3(5Z,8Z,11Z)/0:0); DG(18:1(9Z)/20:3(8Z,11Z,14Z)/0:0); DG(18:1(9Z)/20:4(5Z,8Z,11Z,14Z)/0:0); DG(18:1(9Z)/20:4(8Z,11Z,14Z,17Z)/0:0); DG(18:1(9Z)/20:5(5Z,8Z,11Z,14Z,17Z)/0:0); DG(18:1(9Z)/22:0/0:0); DG(18:1(9Z)/22:1(13Z)/0:0); DG(18:1(9Z)/22:2(13Z,16Z)/0:0); DG(18:1(9Z)/22:4(7Z,10Z,13Z,16Z)/0:0); DG(18:1(9Z)/22:5(4Z,7Z,10Z,13Z,16Z)/0:0); DG(18:1(9Z)/22:5(7Z,10Z,13Z,16Z,19Z)/0:0); DG(18:1(9Z)/22:6(4Z,7Z,10Z,13Z,16Z,19Z)/0:0); DG(18:1(9Z)/24:0/0:0); DG(18:1(9Z)/24:1(15Z)/0:0); DG(18:2(9Z,12Z)/14:0/0:0); DG(18:2(9Z,12Z)/14:1(9Z)/0:0); DG(18:2(9Z,12Z)/15:0/0:0); DG(18:2(9Z,12Z)/16:0/0:0); DG(18:2(9Z,12Z)/16:1(9Z)/0:0); DG(18:2(9Z,12Z)/18:0/0:0); DG(18:2(9Z,12Z)/18:1(11Z)/0:0); DG(18:2(9Z,12Z)/18:1(9Z)/0:0); DG(18:2(9Z,12Z)/18:2(9Z,12Z)/0:0); DG(18:2(9Z,12Z)/18:3(6Z,9Z,12Z)/0:0); DG(18:2(9Z,12Z)/18:3(9Z,12Z,15Z)/0:0); DG(18:2(9Z,12Z)/18:4(6Z,9Z,12Z,15Z)/0:0); DG(18:2(9Z,12Z)/20:0/0:0); DG(18:2(9Z,12Z)/20:1(11Z)/0:0); DG(18:2(9Z,12Z)/20:2(11Z,14Z)/0:0); DG(18:2(9Z,12Z)/20:3(5Z,8Z,11Z)/0:0); DG(18:2(9Z,12Z)/20:3(8Z,11Z,14Z)/0:0); DG(18:2(9Z,12Z)/20:4(5Z,8Z,11Z,14Z)/0:0); DG(18:2(9Z,12Z)/20:4(8Z,11Z,14Z,17Z)/0:0); DG(18:2(9Z,12Z)/20:5(5Z,8Z,11Z,14Z,17Z)/0:0); DG(18:2(9Z,12Z)/22:0/0:0); DG(18:2(9Z,12Z)/22:1(13Z)/0:0); DG(18:2(9Z,12Z)/22:2(13Z,16Z)/0:0); DG(18:2(9Z,12Z)/22:4(7Z,10Z,13Z,16Z)/0:0); DG(18:2(9Z,12Z)/22:5(4Z,7Z,10Z,13Z,16Z)/0:0); DG(18:2(9Z,12Z)/22:5(7Z,10Z,13Z,16Z,19Z)/0:0); DG(18:2(9Z,12Z)/22:6(4Z,7Z,10Z,13Z,16Z,19Z)/0:0); DG(18:2(9Z,12Z)/24:0/0:0); DG(18:2(9Z,12Z)/24:1(15Z)/0:0); DG(18:3(6Z,9Z,12Z)/14:0/0:0); DG(18:3(6Z,9Z,12Z)/14:1(9Z)/0:0); DG(18:3(6Z,9Z,12Z)/15:0/0:0); DG(18:3(6Z,9Z,12Z)/16:0/0:0); DG(18:3(6Z,9Z,12Z)/16:1(9Z)/0:0); DG(18:3(6Z,9Z,12Z)/18:0/0:0); DG(18:3(6Z,9Z,12Z)/18:1(11Z)/0:0); DG(18:3(6Z,9Z,12Z)/18:1(9Z)/0:0); DG(18:3(6Z,9Z,12Z)/18:2(9Z,12Z)/0:0); DG(18:3(6Z,9Z,12Z)/18:3(6Z,9Z,12Z)/0:0); DG(18:3(6Z,9Z,12Z)/18:3(9Z,12Z,15Z)/0:0); DG(18:3(6Z,9Z,12Z)/18:4(6Z,9Z,12Z,15Z)/0:0); DG(18:3(6Z,9Z,12Z)/20:0/0:0); DG(18:3(6Z,9Z,12Z)/20:1(11Z)/0:0); DG(18:3(6Z,9Z,12Z)/20:2(11Z,14Z)/0:0); DG(18:3(6Z,9Z,12Z)/20:3(5Z,8Z,11Z)/0:0); DG(18:3(6Z,9Z,12Z)/20:3(8Z,11Z,14Z)/0:0); DG(18:3(6Z,9Z,12Z)/20:4(5Z,8Z,11Z,14Z)/0:0); DG(18:3(6Z,9Z,12Z)/20:4(8Z,11Z,14Z,17Z)/0:0); DG(18:3(6Z,9Z,12Z)/20:5(5Z,8Z,11Z,14Z,17Z)/0:0); DG(18:3(6Z,9Z,12Z)/22:0/0:0); DG(18:3(6Z,9Z,12Z)/22:1(13Z)/0:0); DG(18:3(6Z,9Z,12Z)/22:2(13Z,16Z)/0:0); DG(18:3(6Z,9Z,12Z)/22:4(7Z,10Z,13Z,16Z)/0:0); DG(18:3(6Z,9Z,12Z)/22:5(4Z,7Z,10Z,13Z,16Z)/0:0); DG(18:3(6Z,9Z,12Z)/22:5(7Z,10Z,13Z,16Z,19Z)/0:0); DG(18:3(6Z,9Z,12Z)/22:6(4Z,7Z,10Z,13Z,16Z,19Z)/0:0); DG(18:3(6Z,9Z,12Z)/24:0/0:0); DG(18:3(6Z,9Z,12Z)/24:1(15Z)/0:0); DG(18:3(9Z,12Z,15Z)/14:0/0:0); DG(18:3(9Z,12Z,15Z)/14:1(9Z)/0:0); DG(18:3(9Z,12Z,15Z)/15:0/0:0); DG(18:3(9Z,12Z,15Z)/16:0/0:0); DG(18:3(9Z,12Z,15Z)/16:1(9Z)/0:0); DG(18:3(9Z,12Z,15Z)/18:0/0:0); DG(18:3(9Z,12Z,15Z)/18:1(11Z)/0:0); DG(18:3(9Z,12Z,15Z)/18:1(9Z)/0:0); DG(18:3(9Z,12Z,15Z)/18:2(9Z,12Z)/0:0); DG(18:3(9Z,12Z,15Z)/18:3(6Z,9Z,12Z)/0:0); DG(18:3(9Z,12Z,15Z)/18:3(9Z,12Z,15Z)/0:0); DG(18:3(9Z,12Z,15Z)/18:4(6Z,9Z,12Z,15Z)/0:0); DG(18:3(9Z,12Z,15Z)/20:0/0:0); DG(18:3(9Z,12Z,15Z)/20:1(11Z)/0:0); DG(18:3(9Z,12Z,15Z)/20:2(11Z,14Z)/0:0); DG(18:3(9Z,12Z,15Z)/20:3(5Z,8Z,11Z)/0:0); DG(18:3(9Z,12Z,15Z)/20:3(8Z,11Z,14Z)/0:0); DG(18:3(9Z,12Z,15Z)/20:4(5Z,8Z,11Z,14Z)/0:0); DG(18:3(9Z,12Z,15Z)/20:4(8Z,11Z,14Z,17Z)/0:0); DG(18:3(9Z,12Z,15Z)/20:5(5Z,8Z,11Z,14Z,17Z)/0:0); DG(18:3(9Z,12Z,15Z)/22:0/0:0); DG(18:3(9Z,12Z,15Z)/22:1(13Z)/0:0); DG(18:3(9Z,12Z,15Z)/22:2(13Z,16Z)/0:0); DG(18:3(9Z,12Z,15Z)/22:4(7Z,10Z,13Z,16Z)/0:0); DG(18:3(9Z,12Z,15Z)/22:5(4Z,7Z,10Z,13Z,16Z)/0:0); DG(18:3(9Z,12Z,15Z)/22:5(7Z,10Z,13Z,16Z,19Z)/0:0); DG(18:3(9Z,12Z,15Z)/22:6(4Z,7Z,10Z,13Z,16Z,19Z)/0:0); DG(18:3(9Z,12Z,15Z)/24:0/0:0); DG(18:3(9Z,12Z,15Z)/24:1(15Z)/0:0); DG(18:4(6Z,9Z,12Z,15Z)/14:0/0:0); DG(18:4(6Z,9Z,12Z,15Z)/14:1(9Z)/0:0); DG(18:4(6Z,9Z,12Z,15Z)/15:0/0:0); DG(18:4(6Z,9Z,12Z,15Z)/16:0/0:0); DG(18:4(6Z,9Z,12Z,15Z)/16:1(9Z)/0:0); DG(18:4(6Z,9Z,12Z,15Z)/18:0/0:0); DG(18:4(6Z,9Z,12Z,15Z)/18:1(11Z)/0:0); DG(18:4(6Z,9Z,12Z,15Z)/18:1(9Z)/0:0); DG(18:4(6Z,9Z,12Z,15Z)/18:2(9Z,12Z)/0:0); DG(18:4(6Z,9Z,12Z,15Z)/18:3(6Z,9Z,12Z)/0:0); DG(18:4(6Z,9Z,12Z,15Z)/18:3(9Z,12Z,15Z)/0:0); DG(18:4(6Z,9Z,12Z,15Z)/18:4(6Z,9Z,12Z,15Z)/0:0); DG(18:4(6Z,9Z,12Z,15Z)/20:0/0:0); DG(18:4(6Z,9Z,12Z,15Z)/20:1(11Z)/0:0); DG(18:4(6Z,9Z,12Z,15Z)/20:2(11Z,14Z)/0:0); DG(18:4(6Z,9Z,12Z,15Z)/20:3(5Z,8Z,11Z)/0:0); DG(18:4(6Z,9Z,12Z,15Z)/20:3(8Z,11Z,14Z)/0:0); DG(18:4(6Z,9Z,12Z,15Z)/20:4(5Z,8Z,11Z,14Z)/0:0); DG(18:4(6Z,9Z,12Z,15Z)/20:4(8Z,11Z,14Z,17Z)/0:0); DG(18:4(6Z,9Z,12Z,15Z)/20:5(5Z,8Z,11Z,14Z,17Z)/0:0); DG(18:4(6Z,9Z,12Z,15Z)/22:0/0:0); DG(18:4(6Z,9Z,12Z,15Z)/22:1(13Z)/0:0); DG(18:4(6Z,9Z,12Z,15Z)/22:2(13Z,16Z)/0:0); DG(18:4(6Z,9Z,12Z,15Z)/22:4(7Z,10Z,13Z,16Z)/0:0); DG(18:4(6Z,9Z,12Z,15Z)/22:5(4Z,7Z,10Z,13Z,16Z)/0:0); DG(18:4(6Z,9Z,12Z,15Z)/22:5(7Z,10Z,13Z,16Z,19Z)/0:0); DG(18:4(6Z,9Z,12Z,15Z)/22:6(4Z,7Z,10Z,13Z,16Z,19Z)/0:0); DG(18:4(6Z,9Z,12Z,15Z)/24:0/0:0); DG(18:4(6Z,9Z,12Z,15Z)/24:1(15Z)/0:0); DG(20:0/14:0/0:0); DG(20:0/14:1(9Z)/0:0); DG(20:0/15:0/0:0); DG(20:0/16:0/0:0); DG(20:0/16:1(9Z)/0:0); DG(20:0/18:0/0:0); DG(20:0/18:1(11Z)/0:0); DG(20:0/18:1(9Z)/0:0); DG(20:0/18:2(9Z,12Z)/0:0); DG(20:0/18:3(6Z,9Z,12Z)/0:0); DG(20:0/18:3(9Z,12Z,15Z)/0:0); DG(20:0/18:4(6Z,9Z,12Z,15Z)/0:0); DG(20:0/20:0/0:0); DG(20:0/20:1(11Z)/0:0); DG(20:0/20:2(11Z,14Z)/0:0); DG(20:0/20:3(5Z,8Z,11Z)/0:0); DG(20:0/20:3(8Z,11Z,14Z)/0:0); DG(20:0/20:4(5Z,8Z,11Z,14Z)/0:0); DG(20:0/20:4(8Z,11Z,14Z,17Z)/0:0); DG(20:0/20:5(5Z,8Z,11Z,14Z,17Z)/0:0); DG(20:0/22:0/0:0); DG(20:0/22:1(13Z)/0:0); DG(20:0/22:2(13Z,16Z)/0:0); DG(20:0/22:4(7Z,10Z,13Z,16Z)/0:0); DG(20:0/22:5(4Z,7Z,10Z,13Z,16Z)/0:0); DG(20:0/22:5(7Z,10Z,13Z,16Z,19Z)/0:0); DG(20:0/22:6(4Z,7Z,10Z,13Z,16Z,19Z)/0:0); DG(20:0/24:0/0:0); DG(20:0/24:1(15Z)/0:0); DG(20:1(11Z)/14:0/0:0); DG(20:1(11Z)/14:1(9Z)/0:0); DG(20:1(11Z)/15:0/0:0); DG(20:1(11Z)/16:0/0:0); DG(20:1(11Z)/16:1(9Z)/0:0); DG(20:1(11Z)/18:0/0:0); DG(20:1(11Z)/18:1(11Z)/0:0); DG(20:1(11Z)/18:1(9Z)/0:0); DG(20:1(11Z)/18:2(9Z,12Z)/0:0); DG(20:1(11Z)/18:3(6Z,9Z,12Z)/0:0); DG(20:1(11Z)/18:3(9Z,12Z,15Z)/0:0); DG(20:1(11Z)/18:4(6Z,9Z,12Z,15Z)/0:0); DG(20:1(11Z)/20:0/0:0); DG(20:1(11Z)/20:1(11Z)/0:0); DG(20:1(11Z)/20:2(11Z,14Z)/0:0); DG(20:1(11Z)/20:3(5Z,8Z,11Z)/0:0); DG(20:1(11Z)/20:3(8Z,11Z,14Z)/0:0); DG(20:1(11Z)/20:4(5Z,8Z,11Z,14Z)/0:0); DG(20:1(11Z)/20:4(8Z,11Z,14Z,17Z)/0:0); DG(20:1(11Z)/20:5(5Z,8Z,11Z,14Z,17Z)/0:0); DG(20:1(11Z)/22:0/0:0); DG(20:1(11Z)/22:1(13Z)/0:0); DG(20:1(11Z)/22:2(13Z,16Z)/0:0); DG(20:1(11Z)/22:4(7Z,10Z,13Z,16Z)/0:0); DG(20:1(11Z)/22:5(4Z,7Z,10Z,13Z,16Z)/0:0); DG(20:1(11Z)/22:5(7Z,10Z,13Z,16Z,19Z)/0:0); DG(20:1(11Z)/22:6(4Z,7Z,10Z,13Z,16Z,19Z)/0:0); DG(20:1(11Z)/24:0/0:0); DG(20:1(11Z)/24:1(15Z)/0:0); DG(20:2(11Z,14Z)/14:0/0:0); DG(20:2(11Z,14Z)/14:1(9Z)/0:0); DG(20:2(11Z,14Z)/15:0/0:0); DG(20:2(11Z,14Z)/16:0/0:0); DG(20:2(11Z,14Z)/16:1(9Z)/0:0); DG(20:2(11Z,14Z)/18:0/0:0); DG(20:2(11Z,14Z)/18:1(11Z)/0:0); DG(20:2(11Z,14Z)/18:1(9Z)/0:0); DG(20:2(11Z,14Z)/18:2(9Z,12Z)/0:0); DG(20:2(11Z,14Z)/18:3(6Z,9Z,12Z)/0:0); DG(20:2(11Z,14Z)/18:3(9Z,12Z,15Z)/0:0); DG(20:2(11Z,14Z)/18:4(6Z,9Z,12Z,15Z)/0:0); DG(20:2(11Z,14Z)/20:0/0:0); DG(20:2(11Z,14Z)/20:1(11Z)/0:0); DG(20:2(11Z,14Z)/20:2(11Z,14Z)/0:0); DG(20:2(11Z,14Z)/20:3(5Z,8Z,11Z)/0:0); DG(20:2(11Z,14Z)/20:3(8Z,11Z,14Z)/0:0); DG(20:2(11Z,14Z)/20:4(5Z,8Z,11Z,14Z)/0:0); DG(20:2(11Z,14Z)/20:4(8Z,11Z,14Z,17Z)/0:0); DG(20:2(11Z,14Z)/20:5(5Z,8Z,11Z,14Z,17Z)/0:0); DG(20:2(11Z,14Z)/22:0/0:0); DG(20:2(11Z,14Z)/22:1(13Z)/0:0); DG(20:2(11Z,14Z)/22:2(13Z,16Z)/0:0); DG(20:2(11Z,14Z)/22:4(7Z,10Z,13Z,16Z)/0:0); DG(20:2(11Z,14Z)/22:5(4Z,7Z,10Z,13Z,16Z)/0:0); DG(20:2(11Z,14Z)/22:5(7Z,10Z,13Z,16Z,19Z)/0:0); DG(20:2(11Z,14Z)/22:6(4Z,7Z,10Z,13Z,16Z,19Z)/0:0); DG(20:2(11Z,14Z)/24:0/0:0); DG(20:2(11Z,14Z)/24:1(15Z)/0:0); DG(20:3(5Z,8Z,11Z)/14:0/0:0); DG(20:3(5Z,8Z,11Z)/14:1(9Z)/0:0); DG(20:3(5Z,8Z,11Z)/15:0/0:0); DG(20:3(5Z,8Z,11Z)/16:0/0:0); DG(20:3(5Z,8Z,11Z)/16:1(9Z)/0:0); DG(20:3(5Z,8Z,11Z)/18:0/0:0); DG(20:3(5Z,8Z,11Z)/18:1(11Z)/0:0); DG(20:3(5Z,8Z,11Z)/18:1(9Z)/0:0); DG(20:3(5Z,8Z,11Z)/18:2(9Z,12Z)/0:0); DG(20:3(5Z,8Z,11Z)/18:3(6Z,9Z,12Z)/0:0); DG(20:3(5Z,8Z,11Z)/18:3(9Z,12Z,15Z)/0:0); DG(20:3(5Z,8Z,11Z)/18:4(6Z,9Z,12Z,15Z)/0:0); DG(20:3(5Z,8Z,11Z)/20:0/0:0); DG(20:3(5Z,8Z,11Z)/20:1(11Z)/0:0); DG(20:3(5Z,8Z,11Z)/20:2(11Z,14Z)/0:0); DG(20:3(5Z,8Z,11Z)/20:3(5Z,8Z,11Z)/0:0); DG(20:3(5Z,8Z,11Z)/20:3(8Z,11Z,14Z)/0:0); DG(20:3(5Z,8Z,11Z)/20:4(5Z,8Z,11Z,14Z)/0:0); DG(20:3(5Z,8Z,11Z)/20:4(8Z,11Z,14Z,17Z)/0:0); DG(20:3(5Z,8Z,11Z)/20:5(5Z,8Z,11Z,14Z,17Z)/0:0); DG(20:3(5Z,8Z,11Z)/22:0/0:0); DG(20:3(5Z,8Z,11Z)/22:1(13Z)/0:0); DG(20:3(5Z,8Z,11Z)/22:2(13Z,16Z)/0:0); DG(20:3(5Z,8Z,11Z)/22:4(7Z,10Z,13Z,16Z)/0:0); DG(20:3(5Z,8Z,11Z)/22:5(4Z,7Z,10Z,13Z,16Z)/0:0); DG(20:3(5Z,8Z,11Z)/22:5(7Z,10Z,13Z,16Z,19Z)/0:0); DG(20:3(5Z,8Z,11Z)/22:6(4Z,7Z,10Z,13Z,16Z,19Z)/0:0); DG(20:3(5Z,8Z,11Z)/24:0/0:0); DG(20:3(5Z,8Z,11Z)/24:1(15Z)/0:0); DG(20:3(8Z,11Z,14Z)/14:0/0:0); DG(20:3(8Z,11Z,14Z)/14:1(9Z)/0:0); DG(20:3(8Z,11Z,14Z)/15:0/0:0); DG(20:3(8Z,11Z,14Z)/16:0/0:0); DG(20:3(8Z,11Z,14Z)/16:1(9Z)/0:0); DG(20:3(8Z,11Z,14Z)/18:0/0:0); DG(20:3(8Z,11Z,14Z)/18:1(11Z)/0:0); DG(20:3(8Z,11Z,14Z)/18:1(9Z)/0:0); DG(20:3(8Z,11Z,14Z)/18:2(9Z,12Z)/0:0); DG(20:3(8Z,11Z,14Z)/18:3(6Z,9Z,12Z)/0:0); DG(20:3(8Z,11Z,14Z)/18:3(9Z,12Z,15Z)/0:0); DG(20:3(8Z,11Z,14Z)/18:4(6Z,9Z,12Z,15Z)/0:0); DG(20:3(8Z,11Z,14Z)/20:0/0:0); DG(20:3(8Z,11Z,14Z)/20:1(11Z)/0:0); DG(20:3(8Z,11Z,14Z)/20:2(11Z,14Z)/0:0); DG(20:3(8Z,11Z,14Z)/20:3(5Z,8Z,11Z)/0:0); DG(20:3(8Z,11Z,14Z)/20:3(8Z,11Z,14Z)/0:0); DG(20:3(8Z,11Z,14Z)/20:4(5Z,8Z,11Z,14Z)/0:0); DG(20:3(8Z,11Z,14Z)/20:4(8Z,11Z,14Z,17Z)/0:0); DG(20:3(8Z,11Z,14Z)/20:5(5Z,8Z,11Z,14Z,17Z)/0:0); DG(20:3(8Z,11Z,14Z)/22:0/0:0); DG(20:3(8Z,11Z,14Z)/22:1(13Z)/0:0); DG(20:3(8Z,11Z,14Z)/22:2(13Z,16Z)/0:0); DG(20:3(8Z,11Z,14Z)/22:4(7Z,10Z,13Z,16Z)/0:0); DG(20:3(8Z,11Z,14Z)/22:5(4Z,7Z,10Z,13Z,16Z)/0:0); DG(20:3(8Z,11Z,14Z)/22:5(7Z,10Z,13Z,16Z,19Z)/0:0); DG(20:3(8Z,11Z,14Z)/22:6(4Z,7Z,10Z,13Z,16Z,19Z)/0:0); DG(20:3(8Z,11Z,14Z)/24:0/0:0); DG(20:3(8Z,11Z,14Z)/24:1(15Z)/0:0); DG(20:4(5Z,8Z,11Z,14Z)/14:0/0:0); DG(20:4(5Z,8Z,11Z,14Z)/14:1(9Z)/0:0); DG(20:4(5Z,8Z,11Z,14Z)/15:0/0:0); DG(20:4(5Z,8Z,11Z,14Z)/16:0/0:0); DG(20:4(5Z,8Z,11Z,14Z)/16:1(9Z)/0:0); DG(20:4(5Z,8Z,11Z,14Z)/18:0/0:0); DG(20:4(5Z,8Z,11Z,14Z)/18:1(11Z)/0:0); DG(20:4(5Z,8Z,11Z,14Z)/18:1(9Z)/0:0); DG(20:4(5Z,8Z,11Z,14Z)/18:2(9Z,12Z)/0:0); DG(20:4(5Z,8Z,11Z,14Z)/18:3(6Z,9Z,12Z)/0:0); DG(20:4(5Z,8Z,11Z,14Z)/18:3(9Z,12Z,15Z)/0:0); DG(20:4(5Z,8Z,11Z,14Z)/18:4(6Z,9Z,12Z,15Z)/0:0); DG(20:4(5Z,8Z,11Z,14Z)/20:0/0:0); DG(20:4(5Z,8Z,11Z,14Z)/20:1(11Z)/0:0); DG(20:4(5Z,8Z,11Z,14Z)/20:2(11Z,14Z)/0:0); DG(20:4(5Z,8Z,11Z,14Z)/20:3(5Z,8Z,11Z)/0:0); DG(20:4(5Z,8Z,11Z,14Z)/20:3(8Z,11Z,14Z)/0:0); DG(20:4(5Z,8Z,11Z,14Z)/20:4(5Z,8Z,11Z,14Z)/0:0); DG(20:4(5Z,8Z,11Z,14Z)/20:4(8Z,11Z,14Z,17Z)/0:0); DG(20:4(5Z,8Z,11Z,14Z)/20:5(5Z,8Z,11Z,14Z,17Z)/0:0); DG(20:4(5Z,8Z,11Z,14Z)/22:0/0:0); DG(20:4(5Z,8Z,11Z,14Z)/22:1(13Z)/0:0); DG(20:4(5Z,8Z,11Z,14Z)/22:2(13Z,16Z)/0:0); DG(20:4(5Z,8Z,11Z,14Z)/22:4(7Z,10Z,13Z,16Z)/0:0); DG(20:4(5Z,8Z,11Z,14Z)/22:5(4Z,7Z,10Z,13Z,16Z)/0:0); DG(20:4(5Z,8Z,11Z,14Z)/22:5(7Z,10Z,13Z,16Z,19Z)/0:0); DG(20:4(5Z,8Z,11Z,14Z)/22:6(4Z,7Z,10Z,13Z,16Z,19Z)/0:0); DG(20:4(5Z,8Z,11Z,14Z)/24:0/0:0); DG(20:4(5Z,8Z,11Z,14Z)/24:1(15Z)/0:0); DG(20:4(8Z,11Z,14Z,17Z)/14:0/0:0); DG(20:4(8Z,11Z,14Z,17Z)/14:1(9Z)/0:0); DG(20:4(8Z,11Z,14Z,17Z)/15:0/0:0); DG(20:4(8Z,11Z,14Z,17Z)/16:0/0:0); DG(20:4(8Z,11Z,14Z,17Z)/16:1(9Z)/0:0); DG(20:4(8Z,11Z,14Z,17Z)/18:0/0:0); DG(20:4(8Z,11Z,14Z,17Z)/18:1(11Z)/0:0); DG(20:4(8Z,11Z,14Z,17Z)/18:1(9Z)/0:0); DG(20:4(8Z,11Z,14Z,17Z)/18:2(9Z,12Z)/0:0); DG(20:4(8Z,11Z,14Z,17Z)/18:3(6Z,9Z,12Z)/0:0); DG(20:4(8Z,11Z,14Z,17Z)/18:3(9Z,12Z,15Z)/0:0); DG(20:4(8Z,11Z,14Z,17Z)/18:4(6Z,9Z,12Z,15Z)/0:0); DG(20:4(8Z,11Z,14Z,17Z)/20:0/0:0); DG(20:4(8Z,11Z,14Z,17Z)/20:1(11Z)/0:0); DG(20:4(8Z,11Z,14Z,17Z)/20:2(11Z,14Z)/0:0); DG(20:4(8Z,11Z,14Z,17Z)/20:3(5Z,8Z,11Z)/0:0); DG(20:4(8Z,11Z,14Z,17Z)/20:3(8Z,11Z,14Z)/0:0); DG(20:4(8Z,11Z,14Z,17Z)/20:4(5Z,8Z,11Z,14Z)/0:0); DG(20:4(8Z,11Z,14Z,17Z)/20:4(8Z,11Z,14Z,17Z)/0:0); DG(20:4(8Z,11Z,14Z,17Z)/20:5(5Z,8Z,11Z,14Z,17Z)/0:0); DG(20:4(8Z,11Z,14Z,17Z)/22:0/0:0); DG(20:4(8Z,11Z,14Z,17Z)/22:1(13Z)/0:0); DG(20:4(8Z,11Z,14Z,17Z)/22:2(13Z,16Z)/0:0); DG(20:4(8Z,11Z,14Z,17Z)/22:4(7Z,10Z,13Z,16Z)/0:0); DG(20:4(8Z,11Z,14Z,17Z)/22:5(4Z,7Z,10Z,13Z,16Z)/0:0); DG(20:4(8Z,11Z,14Z,17Z)/22:5(7Z,10Z,13Z,16Z,19Z)/0:0); DG(20:4(8Z,11Z,14Z,17Z)/22:6(4Z,7Z,10Z,13Z,16Z,19Z)/0:0); DG(20:4(8Z,11Z,14Z,17Z)/24:0/0:0); DG(20:4(8Z,11Z,14Z,17Z)/24:1(15Z)/0:0); DG(20:5(5Z,8Z,11Z,14Z,17Z)/14:0/0:0); DG(20:5(5Z,8Z,11Z,14Z,17Z)/14:1(9Z)/0:0); DG(20:5(5Z,8Z,11Z,14Z,17Z)/15:0/0:0); DG(20:5(5Z,8Z,11Z,14Z,17Z)/16:0/0:0); DG(20:5(5Z,8Z,11Z,14Z,17Z)/16:1(9Z)/0:0); DG(20:5(5Z,8Z,11Z,14Z,17Z)/18:0/0:0); DG(20:5(5Z,8Z,11Z,14Z,17Z)/18:1(11Z)/0:0); DG(20:5(5Z,8Z,11Z,14Z,17Z)/18:1(9Z)/0:0); DG(20:5(5Z,8Z,11Z,14Z,17Z)/18:2(9Z,12Z)/0:0); DG(20:5(5Z,8Z,11Z,14Z,17Z)/18:3(6Z,9Z,12Z)/0:0); DG(20:5(5Z,8Z,11Z,14Z,17Z)/18:3(9Z,12Z,15Z)/0:0); DG(20:5(5Z,8Z,11Z,14Z,17Z)/18:4(6Z,9Z,12Z,15Z)/0:0); DG(20:5(5Z,8Z,11Z,14Z,17Z)/20:0/0:0); DG(20:5(5Z,8Z,11Z,14Z,17Z)/20:1(11Z)/0:0); DG(20:5(5Z,8Z,11Z,14Z,17Z)/20:2(11Z,14Z)/0:0); DG(20:5(5Z,8Z,11Z,14Z,17Z)/20:3(5Z,8Z,11Z)/0:0); DG(20:5(5Z,8Z,11Z,14Z,17Z)/20:3(8Z,11Z,14Z)/0:0); DG(20:5(5Z,8Z,11Z,14Z,17Z)/20:4(5Z,8Z,11Z,14Z)/0:0); DG(20:5(5Z,8Z,11Z,14Z,17Z)/20:4(8Z,11Z,14Z,17Z)/0:0); DG(20:5(5Z,8Z,11Z,14Z,17Z)/20:5(5Z,8Z,11Z,14Z,17Z)/0:0); DG(20:5(5Z,8Z,11Z,14Z,17Z)/22:0/0:0); DG(20:5(5Z,8Z,11Z,14Z,17Z)/22:1(13Z)/0:0); DG(20:5(5Z,8Z,11Z,14Z,17Z)/22:2(13Z,16Z)/0:0); DG(20:5(5Z,8Z,11Z,14Z,17Z)/22:4(7Z,10Z,13Z,16Z)/0:0); DG(20:5(5Z,8Z,11Z,14Z,17Z)/22:5(4Z,7Z,10Z,13Z,16Z)/0:0); DG(20:5(5Z,8Z,11Z,14Z,17Z)/22:5(7Z,10Z,13Z,16Z,19Z)/0:0); DG(20:5(5Z,8Z,11Z,14Z,17Z)/22:6(4Z,7Z,10Z,13Z,16Z,19Z)/0:0); DG(20:5(5Z,8Z,11Z,14Z,17Z)/24:0/0:0); DG(20:5(5Z,8Z,11Z,14Z,17Z)/24:1(15Z)/0:0); DG(22:0/14:0/0:0); DG(22:0/14:1(9Z)/0:0); DG(22:0/15:0/0:0); DG(22:0/16:0/0:0); DG(22:0/16:1(9Z)/0:0); DG(22:0/18:0/0:0); DG(22:0/18:1(11Z)/0:0); DG(22:0/18:1(9Z)/0:0); DG(22:0/18:2(9Z,12Z)/0:0); DG(22:0/18:3(6Z,9Z,12Z)/0:0); DG(22:0/18:3(9Z,12Z,15Z)/0:0); DG(22:0/18:4(6Z,9Z,12Z,15Z)/0:0); DG(22:0/20:0/0:0); DG(22:0/20:1(11Z)/0:0); DG(22:0/20:2(11Z,14Z)/0:0); DG(22:0/20:3(5Z,8Z,11Z)/0:0); DG(22:0/20:3(8Z,11Z,14Z)/0:0); DG(22:0/20:4(5Z,8Z,11Z,14Z)/0:0); DG(22:0/20:4(8Z,11Z,14Z,17Z)/0:0); DG(22:0/20:5(5Z,8Z,11Z,14Z,17Z)/0:0); DG(22:0/22:0/0:0); DG(22:0/22:1(13Z)/0:0); DG(22:0/22:2(13Z,16Z)/0:0); DG(22:0/22:4(7Z,10Z,13Z,16Z)/0:0); DG(22:0/22:5(4Z,7Z,10Z,13Z,16Z)/0:0); DG(22:0/22:5(7Z,10Z,13Z,16Z,19Z)/0:0); DG(22:0/22:6(4Z,7Z,10Z,13Z,16Z,19Z)/0:0); DG(22:0/24:0/0:0); DG(22:0/24:1(15Z)/0:0); DG(22:1(13Z)/14:0/0:0); DG(22:1(13Z)/14:1(9Z)/0:0); DG(22:1(13Z)/15:0/0:0); DG(22:1(13Z)/16:0/0:0); DG(22:1(13Z)/16:1(9Z)/0:0); DG(22:1(13Z)/18:0/0:0); DG(22:1(13Z)/18:1(11Z)/0:0); DG(22:1(13Z)/18:1(9Z)/0:0); DG(22:1(13Z)/18:2(9Z,12Z)/0:0); DG(22:1(13Z)/18:3(6Z,9Z,12Z)/0:0); DG(22:1(13Z)/18:3(9Z,12Z,15Z)/0:0); DG(22:1(13Z)/18:4(6Z,9Z,12Z,15Z)/0:0); DG(22:1(13Z)/20:0/0:0); DG(22:1(13Z)/20:1(11Z)/0:0); DG(22:1(13Z)/20:2(11Z,14Z)/0:0); DG(22:1(13Z)/20:3(5Z,8Z,11Z)/0:0); DG(22:1(13Z)/20:3(8Z,11Z,14Z)/0:0); DG(22:1(13Z)/20:4(5Z,8Z,11Z,14Z)/0:0); DG(22:1(13Z)/20:4(8Z,11Z,14Z,17Z)/0:0); DG(22:1(13Z)/20:5(5Z,8Z,11Z,14Z,17Z)/0:0); DG(22:1(13Z)/22:0/0:0); DG(22:1(13Z)/22:1(13Z)/0:0); DG(22:1(13Z)/22:2(13Z,16Z)/0:0); DG(22:1(13Z)/22:4(7Z,10Z,13Z,16Z)/0:0); DG(22:1(13Z)/22:5(4Z,7Z,10Z,13Z,16Z)/0:0); DG(22:1(13Z)/22:5(7Z,10Z,13Z,16Z,19Z)/0:0); DG(22:1(13Z)/22:6(4Z,7Z,10Z,13Z,16Z,19Z)/0:0); DG(22:1(13Z)/24:0/0:0); DG(22:1(13Z)/24:1(15Z)/0:0); DG(22:2(13Z,16Z)/14:0/0:0); DG(22:2(13Z,16Z)/14:1(9Z)/0:0); DG(22:2(13Z,16Z)/15:0/0:0); DG(22:2(13Z,16Z)/16:0/0:0); DG(22:2(13Z,16Z)/16:1(9Z)/0:0); DG(22:2(13Z,16Z)/18:0/0:0); DG(22:2(13Z,16Z)/18:1(11Z)/0:0); DG(22:2(13Z,16Z)/18:1(9Z)/0:0); DG(22:2(13Z,16Z)/18:2(9Z,12Z)/0:0); DG(22:2(13Z,16Z)/18:3(6Z,9Z,12Z)/0:0); DG(22:2(13Z,16Z)/18:3(9Z,12Z,15Z)/0:0); DG(22:2(13Z,16Z)/18:4(6Z,9Z,12Z,15Z)/0:0); DG(22:2(13Z,16Z)/20:0/0:0); DG(22:2(13Z,16Z)/20:1(11Z)/0:0); DG(22:2(13Z,16Z)/20:2(11Z,14Z)/0:0); DG(22:2(13Z,16Z)/20:3(5Z,8Z,11Z)/0:0); DG(22:2(13Z,16Z)/20:3(8Z,11Z,14Z)/0:0); DG(22:2(13Z,16Z)/20:4(5Z,8Z,11Z,14Z)/0:0); DG(22:2(13Z,16Z)/20:4(8Z,11Z,14Z,17Z)/0:0); DG(22:2(13Z,16Z)/20:5(5Z,8Z,11Z,14Z,17Z)/0:0); DG(22:2(13Z,16Z)/22:0/0:0); DG(22:2(13Z,16Z)/22:1(13Z)/0:0); DG(22:2(13Z,16Z)/22:2(13Z,16Z)/0:0); DG(22:2(13Z,16Z)/22:4(7Z,10Z,13Z,16Z)/0:0); DG(22:2(13Z,16Z)/22:5(4Z,7Z,10Z,13Z,16Z)/0:0); DG(22:2(13Z,16Z)/22:5(7Z,10Z,13Z,16Z,19Z)/0:0); DG(22:2(13Z,16Z)/22:6(4Z,7Z,10Z,13Z,16Z,19Z)/0:0); DG(22:2(13Z,16Z)/24:0/0:0); DG(22:2(13Z,16Z)/24:1(15Z)/0:0); DG(22:4(7Z,10Z,13Z,16Z)/14:0/0:0); DG(22:4(7Z,10Z,13Z,16Z)/14:1(9Z)/0:0); DG(22:4(7Z,10Z,13Z,16Z)/15:0/0:0); DG(22:4(7Z,10Z,13Z,16Z)/16:0/0:0); DG(22:4(7Z,10Z,13Z,16Z)/16:1(9Z)/0:0); DG(22:4(7Z,10Z,13Z,16Z)/18:0/0:0); DG(22:4(7Z,10Z,13Z,16Z)/18:1(11Z)/0:0); DG(22:4(7Z,10Z,13Z,16Z)/18:1(9Z)/0:0); DG(22:4(7Z,10Z,13Z,16Z)/18:2(9Z,12Z)/0:0); DG(22:4(7Z,10Z,13Z,16Z)/18:3(6Z,9Z,12Z)/0:0); DG(22:4(7Z,10Z,13Z,16Z)/18:3(9Z,12Z,15Z)/0:0); DG(22:4(7Z,10Z,13Z,16Z)/18:4(6Z,9Z,12Z,15Z)/0:0); DG(22:4(7Z,10Z,13Z,16Z)/20:0/0:0)

Protein: CDP-diacylglycerol--glycerol-3-phosphate 3-phosphatidyltransferase, mitochondrial (gene PGS1, UniProt Q32NB8, HMDBP03388, locus 17q25.3); also called PGP synthase 1, Phosphatidylglycerophosphate synthase 1 (part 1 of 80)